# Biosynthesis of nucleotide sugars - Rahnella aquatilis CIP 78.65 = ATCC 33071
KEGG pathway raq01250
Organism: Rahnella aquatilis CIP 78.65 = ATCC 33071 (Prokaryotes > Bacteria > Enterobacteria > Rahnella)
Projected from a reference pathway through KEGG orthologs, so not all of it need apply to this organism.
Class: Pathway map

## UDP-MurNAc biosynthesis, Fru-6P => UDP-MurNAc (module M00995, complete in this genome)
(1) D-Fructose 6-phosphate => D-Glucosamine 6-phosphate. L-Glutamine + D-Fructose 6-phosphate <=> L-Glutamate + D-Glucosamine 6-phosphate (R00768, EC 2.6.1.16). Catalysed by glutamine---fructose-6-phosphate transaminase (isomerizing): Rahaq2_1677, Rahaq2_4545.
(2) D-Glucosamine 6-phosphate => alpha-D-Glucosamine 1-phosphate. alpha-D-Glucosamine 1-phosphate <=> D-Glucosamine 6-phosphate (R02060, EC 5.4.2.10). Catalysed by phosphoglucosamine mutase: Rahaq2_0508.
(3) alpha-D-Glucosamine 1-phosphate => N-Acetyl-alpha-D-glucosamine 1-phosphate. Acetyl-CoA + alpha-D-Glucosamine 1-phosphate <=> CoA + N-Acetyl-alpha-D-glucosamine 1-phosphate (R05332, EC 2.3.1.157). Catalysed by bifunctional UDP-N-acetylglucosamine pyrophosphorylase / glucosamine-1-phosphate N-acetyltransferase: Rahaq2_4544.
(4) N-Acetyl-alpha-D-glucosamine 1-phosphate => UDP-N-acetyl-alpha-D-glucosamine. UTP + N-Acetyl-alpha-D-glucosamine 1-phosphate <=> Diphosphate + UDP-N-acetyl-alpha-D-glucosamine (R00416, EC 2.7.7.23). Catalysed by bifunctional UDP-N-acetylglucosamine pyrophosphorylase / glucosamine-1-phosphate N-acetyltransferase: Rahaq2_4544.
(5) UDP-N-acetyl-alpha-D-glucosamine => UDP-N-acetyl-3-(1-carboxyvinyl)-D-glucosamine. Phosphoenolpyruvate + UDP-N-acetyl-alpha-D-glucosamine <=> UDP-N-acetyl-3-(1-carboxyvinyl)-D-glucosamine + Orthophosphate (R00660, EC 2.5.1.7). Catalysed by UDP-N-acetylglucosamine 1-carboxyvinyltransferase: Rahaq2_4068.
(6) UDP-N-acetyl-3-(1-carboxyvinyl)-D-glucosamine => UDP-N-acetylmuramate. UDP-N-acetylmuramate + NAD+ <=> UDP-N-acetyl-3-(1-carboxyvinyl)-D-glucosamine + NADH + H+ (R03191, EC 1.3.1.98). Catalysed by UDP-N-acetylmuramate dehydrogenase: Rahaq2_4258. Alternatively: UDP-N-acetylmuramate + NADP+ <=> UDP-N-acetyl-3-(1-carboxyvinyl)-D-glucosamine + NADPH + H+ (R03192, EC 1.3.1.98). Catalysed by UDP-N-acetylmuramate dehydrogenase: Rahaq2_4258.

## ADP-LDmanHep biosynthesis, sedoheptulose-7P => ADP-LDmanHep (module M00064, complete in this genome)
(1) Sedoheptulose 7-phosphate <=> D-glycero-beta-D-manno-Heptose 7-phosphate (R05645, EC 5.3.1.28). Catalysed by D-sedoheptulose 7-phosphate isomerase: Rahaq2_1026.
(2) D-glycero-beta-D-manno-Heptose 7-phosphate => D-glycero-beta-D-manno-Heptose 1,7-bisphosphate. ATP + D-glycero-beta-D-manno-Heptose 7-phosphate <=> ADP + D-glycero-beta-D-manno-Heptose 1,7-bisphosphate (R05646, EC 2.7.1.167). Catalysed by D-beta-D-heptose 7-phosphate kinase / D-beta-D-heptose 1-phosphate adenosyltransferase: Rahaq2_0644.
(3) D-glycero-beta-D-manno-Heptose 1,7-bisphosphate => D-glycero-beta-D-manno-Heptose 1-phosphate. D-glycero-beta-D-manno-Heptose 1,7-bisphosphate + H2O <=> D-glycero-beta-D-manno-Heptose 1-phosphate + Orthophosphate (R05647, EC 3.1.3.82). Catalysed by D-glycero-D-manno-heptose 1,7-bisphosphate phosphatase: Rahaq2_0958.
(4) D-glycero-beta-D-manno-Heptose 1-phosphate => ADP-D-glycero-beta-D-manno-heptose. ATP + D-glycero-beta-D-manno-Heptose 1-phosphate <=> Diphosphate + ADP-D-glycero-beta-D-manno-heptose (R05644, EC 2.7.7.70). Catalysed by D-beta-D-heptose 7-phosphate kinase / D-beta-D-heptose 1-phosphate adenosyltransferase: Rahaq2_0644.
(5) ADP-D-glycero-beta-D-manno-heptose <=> ADP-L-glycero-beta-D-manno-heptose (R05176, EC 5.1.3.20). Catalysed by ADP-L-glycero-D-manno-heptose 6-epimerase: Rahaq2_4461.

## CMP-KDO biosynthesis, ribulose-5P => CMP-KDO (module M00063, complete in this genome)
(1) D-Ribulose 5-phosphate => D-Arabinose 5-phosphate. D-Arabinose 5-phosphate <=> D-Ribulose 5-phosphate (R01530, EC 5.3.1.13). Catalysed by arabinose-5-phosphate isomerase: Rahaq2_4076.
(2) D-Arabinose 5-phosphate => 3-Deoxy-D-manno-octulosonate 8-phosphate. 3-Deoxy-D-manno-octulosonate 8-phosphate + Orthophosphate <=> Phosphoenolpyruvate + D-Arabinose 5-phosphate + H2O (R03254, EC 2.5.1.55). Catalysed by 2-dehydro-3-deoxyphosphooctonate aldolase (KDO 8-P synthase): Rahaq2_2374.
(3) 3-Deoxy-D-manno-octulosonate 8-phosphate => 3-Deoxy-D-manno-octulosonate. 3-Deoxy-D-manno-octulosonate 8-phosphate + H2O <=> 3-Deoxy-D-manno-octulosonate + Orthophosphate (R03350, EC 3.1.3.45). Catalysed by 3-deoxy-D-manno-octulosonate 8-phosphate phosphatase (KDO 8-P phosphatase): Rahaq2_4077.
(4) 3-Deoxy-D-manno-octulosonate => CMP-3-deoxy-D-manno-octulosonate. CTP + 3-Deoxy-D-manno-octulosonate <=> Diphosphate + CMP-3-deoxy-D-manno-octulosonate (R03351, EC 2.7.7.38). Catalysed by 3-deoxy-manno-octulosonate cytidylyltransferase (CMP-KDO synthetase): Rahaq2_1574.

## Und-P-alpha-L-Ara4N biosynthesis, UDP-Glc => UDP-L-Ara4FN => Und-P-alpha-L-Ara4N (module M00761, complete in this genome)
(1) UDP-glucose => UDP-glucuronate. UDP-glucose + H2O + 2 NAD+ <=> UDP-glucuronate + 2 NADH + 2 H+ (R00286, EC 1.1.1.22). Catalysed by UDPglucose 6-dehydrogenase: Rahaq2_2029.
(2) UDP-glucuronate => UDP-L-Ara4O. UDP-glucuronate + NAD+ <=> UDP-L-Ara4O + CO2 + NADH + H+ (R07658, EC 1.1.1.305). Catalysed by UDP-4-amino-4-deoxy-L-arabinose formyltransferase / UDP-glucuronic acid dehydrogenase (UDP-4-keto-hexauronic acid decarboxylating): Rahaq2_2851.
(3) UDP-L-Ara4O => UDP-L-Ara4N. UDP-L-Ara4O + L-Glutamate <=> UDP-L-Ara4N + 2-Oxoglutarate (R07659, EC 2.6.1.87). Catalysed by UDP-4-amino-4-deoxy-L-arabinose-oxoglutarate aminotransferase: Rahaq2_2853.
(4) UDP-L-Ara4N => UDP-L-Ara4FN. 10-Formyltetrahydrofolate + UDP-L-Ara4N <=> Tetrahydrofolate + UDP-L-Ara4FN (R07660, EC 2.1.2.13). Catalysed by UDP-4-amino-4-deoxy-L-arabinose formyltransferase / UDP-glucuronic acid dehydrogenase (UDP-4-keto-hexauronic acid decarboxylating): Rahaq2_2851.
(5) UDP-L-Ara4FN => Undecaprenyl phosphate alpha-L-Ara4FN. UDP-L-Ara4FN + di-trans,poly-cis-Undecaprenyl phosphate <=> Undecaprenyl phosphate alpha-L-Ara4FN + UDP (R07661, EC 2.4.2.53). Catalysed by undecaprenyl-phosphate 4-deoxy-4-formamido-L-arabinose transferase: Rahaq2_2852.
(6) Undecaprenyl phosphate alpha-L-Ara4FN => Undecaprenyl phosphate alpha-L-Ara4N. Undecaprenyl phosphate alpha-L-Ara4FN + H2O <=> Undecaprenyl phosphate alpha-L-Ara4N + Formate (R07662, EC 3.5.1.-). Catalysed by undecaprenyl phosphate-alpha-L-ara4FN deformylase: Rahaq2_2850.

## dTDP-L-Rha biosynthesis, Glc-1P => dTDP-L-Rha (module M00793, complete in this genome)
(1) D-Glucose 1-phosphate => dTDP-glucose. dTTP + D-Glucose 1-phosphate <=> Diphosphate + dTDP-glucose (R02328, EC 2.7.7.24). Catalysed by glucose-1-phosphate thymidylyltransferase: Rahaq2_1833.
(2) dTDP-glucose => dTDP-4-oxo-6-deoxy-D-glucose. dTDP-glucose <=> dTDP-4-oxo-6-deoxy-D-glucose + H2O (R06513, EC 4.2.1.46). Catalysed by dTDP-glucose 4,6-dehydratase: Rahaq2_1831.
(3) dTDP-4-oxo-6-deoxy-D-glucose <=> dTDP-4-dehydro-beta-L-rhamnose (R06514, EC 5.1.3.13). Catalysed by dTDP-4-dehydrorhamnose 3,5-epimerase: Rahaq2_1834.
(4) dTDP-4-dehydro-beta-L-rhamnose => dTDP-L-rhamnose. dTDP-L-rhamnose + NADP+ <=> dTDP-4-dehydro-beta-L-rhamnose + NADPH + H+ (R02777, EC 1.1.1.133). Catalysed by dTDP-4-dehydrorhamnose reductase: Rahaq2_1832.

## dTDP-D-Fuc4NAc biosynthesis, Glc-1P => dTDP-D-Fuc4NAc (module M01025, complete in this genome)
(1) D-Glucose 1-phosphate => dTDP-glucose. Reaction R02328 (Rahaq2_1833), as in step 1 of module M00793.
(2) dTDP-glucose => dTDP-4-oxo-6-deoxy-D-glucose. Reaction R06513 (Rahaq2_1831), as in step 2 of module M00793.
(3) dTDP-4-oxo-6-deoxy-D-glucose => dTDP-4-amino-4,6-dideoxy-D-galactose. dTDP-4-amino-4,6-dideoxy-D-galactose + 2-Oxoglutarate <=> dTDP-4-oxo-6-deoxy-D-glucose + L-Glutamate (R04438, EC 2.6.1.59). Catalysed by dTDP-4-amino-4,6-dideoxygalactose transaminase: Rahaq2_4370.
(4) dTDP-4-amino-4,6-dideoxy-D-galactose => dTDP-4-acetamido-4,6-dideoxy-alpha-D-galactose. Acetyl-CoA + dTDP-4-amino-4,6-dideoxy-D-galactose <=> CoA + dTDP-4-acetamido-4,6-dideoxy-alpha-D-galactose (R10142, EC 2.3.1.210). Catalysed by dTDP-4-amino-4,6-dideoxy-D-galactose acyltransferase: Rahaq2_4371.

## UDP-Glc biosynthesis, Glc => UDP-Glc (module M00549, complete in this genome)
(1) alpha-D-Glucose => alpha-D-Glucose 6-phosphate. ATP + alpha-D-Glucose <=> ADP + alpha-D-Glucose 6-phosphate (R01786, EC 2.7.1.2). Catalysed by glucokinase: Rahaq2_1208.
(2) alpha-D-Glucose 6-phosphate => D-Glucose 1-phosphate. D-Glucose 1-phosphate <=> alpha-D-Glucose 6-phosphate (R00959, EC 5.4.2.2). Catalysed by phosphoglucomutase: Rahaq2_3203.
(3) D-Glucose 1-phosphate => UDP-glucose. UTP + D-Glucose 1-phosphate <=> Diphosphate + UDP-glucose (R00289, EC 2.7.7.9). Catalysed by UTP--glucose-1-phosphate uridylyltransferase: Rahaq2_1830.

## GDP-Man biosynthesis, Fru-6P => GDP-Man (module M01000, complete in this genome)
(1) D-Fructose 6-phosphate <=> D-Mannose 6-phosphate. D-Mannose 6-phosphate <=> D-Fructose 6-phosphate (R00772, EC 5.3.1.8). Catalysed by mannose-6-phosphate isomerase: Rahaq2_2323.
(2) D-Mannose 6-phosphate <=> D-Mannose 1-phosphate (R01818, EC 5.4.2.8). Catalysed by phosphomannomutase: Rahaq2_0625, Rahaq2_3677, Rahaq2_4322.
(3) D-Mannose 1-phosphate => GDP-mannose. GTP + D-Mannose 1-phosphate <=> Diphosphate + GDP-mannose (R00885, EC 2.7.7.13). Catalysed by mannose-1-phosphate guanylyltransferase: Rahaq2_0626, Rahaq2_3678.

## GDP-6-deoxy-Tal biosynthesis, GDP-Man => GDP-6-deoxy-Tal (module M01019, complete in this genome)
(1) GDP-mannose => GDP-4-dehydro-6-deoxy-D-mannose. GDP-mannose <=> GDP-4-dehydro-6-deoxy-D-mannose + H2O (R00888, EC 4.2.1.47). Catalysed by GDPmannose 4,6-dehydratase: Rahaq2_0609, Rahaq2_3675.
(2) GDP-4-dehydro-6-deoxy-D-mannose => GDP-6-deoxy-D-talose. GDP-6-deoxy-D-talose + NAD+ <=> GDP-4-dehydro-6-deoxy-D-mannose + NADH + H+ (R03396, EC 1.1.1.135). Catalysed by GDP-6-deoxy-D-talose 4-dehydrogenase: Rahaq2_0608. Alternatively: GDP-6-deoxy-D-talose + NADP+ <=> GDP-4-dehydro-6-deoxy-D-mannose + NADPH + H+ (R03398, EC 1.1.1.135). Catalysed by GDP-6-deoxy-D-talose 4-dehydrogenase: Rahaq2_0608.

## UDP-Gal biosynthesis, Gal => UDP-Gal (module M00554, complete in this genome)
(1) alpha-D-Galactose => alpha-D-Galactose 1-phosphate. ATP + alpha-D-Galactose <=> ADP + alpha-D-Galactose 1-phosphate (R01092, EC 2.7.1.6). Catalysed by galactokinase: Rahaq2_3151.
(2) alpha-D-Galactose 1-phosphate => UDP-alpha-D-galactose. UDP-glucose + alpha-D-Galactose 1-phosphate <=> D-Glucose 1-phosphate + UDP-alpha-D-galactose (R00955, EC 2.7.7.12). Catalysed by UDPglucose--hexose-1-phosphate uridylyltransferase: Rahaq2_3150.

## UDP-ManNAcA biosynthesis, UDP-GlcNAc => UDP-ManNAcA (module M01014, complete in this genome)
(1) UDP-N-acetyl-alpha-D-glucosamine <=> UDP-N-acetyl-D-mannosamine (R00420, EC 5.1.3.14). Catalysed by UDP-N-acetylglucosamine 2-epimerase (non-hydrolysing): Rahaq2_0620, Rahaq2_4373.
(2) UDP-N-acetyl-D-mannosamine => UDP-N-acetyl-D-mannosaminouronate. UDP-N-acetyl-D-mannosamine + 2 NAD+ + H2O <=> UDP-N-acetyl-D-mannosaminouronate + 2 NADH + 2 H+ (R03317, EC 1.1.1.336). Catalysed by UDP-N-acetyl-D-mannosaminuronic acid dehydrogenase: Rahaq2_4372.

## GDP-DDmanHep biosynthesis, sedoheptulose-7P => GDP-DDmanHep (module M01028, partly present)
(1) Sedoheptulose 7-phosphate <=> D-glycero-alpha-D-manno-Heptose 7-phosphate (R09769, EC 5.3.1.28). Catalysed by D-sedoheptulose 7-phosphate isomerase: Rahaq2_1026.
(2) D-glycero-alpha-D-manno-Heptose 7-phosphate => D-glycero-alpha-D-manno-Heptose 1,7-bisphosphate. Reaction R09770. No gene is listed for this step.
(3) D-glycero-alpha-D-manno-Heptose 1,7-bisphosphate => D-glycero-alpha-D-manno-Heptose 1-phosphate. D-glycero-alpha-D-manno-Heptose 1,7-bisphosphate + H2O <=> D-glycero-alpha-D-manno-Heptose 1-phosphate + Orthophosphate (R09771, EC 3.1.3.83). Catalysed by D-glycero-D-manno-heptose 1,7-bisphosphate phosphatase: Rahaq2_0958.
(4) D-glycero-alpha-D-manno-Heptose 1-phosphate => GDP-D-glycero-alpha-D-manno-heptose. Reaction R09772. No gene is listed for this step.

## Further reactions
* UDP-N-acetyl-alpha-D-glucosamine => UDP-2-acetamido-4-dehydro-2,6-dideoxyglucose. UDP-N-acetyl-alpha-D-glucosamine <=> UDP-2-acetamido-4-dehydro-2,6-dideoxyglucose + H2O (R10266, EC 4.2.1.135). Catalysed by UDP-N-acetylglucosamine 4,6-dehydratase: Rahaq2_0604.
* 1,6-Anhydro-N-acetyl-beta-muramate => N-Acetylmuramic acid 6-phosphate. ATP + 1,6-Anhydro-N-acetyl-beta-muramate + H2O <=> ADP + N-Acetylmuramic acid 6-phosphate (R12755, EC 2.7.1.170). Catalysed by anhydro-N-acetylmuramic acid kinase: Rahaq2_2801.
* UDP-glucuronate <=> UDP-D-galacturonate (R01385, EC 5.1.3.6). Catalysed by UDP-glucuronate 4-epimerase: Rahaq2_2030.
* UDP-glucose <=> UDP-alpha-D-galactose (R00291, EC 5.1.3.2). Catalysed by UDP-glucose 4-epimerase: Rahaq2_3149.
* D-Glucose 1-phosphate => ADP-glucose. ATP + D-Glucose 1-phosphate <=> Diphosphate + ADP-glucose (R00948, EC 2.7.7.27). Catalysed by glucose-1-phosphate adenylyltransferase: Rahaq2_0228.
* alpha-D-Glucose 6-phosphate <=> D-Fructose 6-phosphate (R13199, EC 5.3.1.9). Catalysed by glucose-6-phosphate isomerase: Rahaq2_4202.
* D-Fructose => D-Fructose 6-phosphate. ATP + D-Fructose <=> ADP + D-Fructose 6-phosphate (R00760, EC 2.7.1.4). Catalysed by fructokinase: Rahaq2_3479, Rahaq2_4786.

## Modules complete in this genome
* CMP-KDO biosynthesis, ribulose-5P => CMP-KDO (M00063)
* ADP-LDmanHep biosynthesis, sedoheptulose-7P => ADP-LDmanHep (M00064)
* UDP-Glc biosynthesis, Glc => UDP-Glc (M00549)
* Und-P-alpha-L-Ara4N biosynthesis, UDP-Glc => UDP-L-Ara4FN => Und-P-alpha-L-Ara4N (M00761)
* UDP-Gal biosynthesis, Gal => UDP-Gal (M00554)
* dTDP-L-Rha biosynthesis, Glc-1P => dTDP-L-Rha (M00793)
* UDP-GlcNAc biosynthesis, prokaryotes, Fru-6P => UDP-GlcNAc (M00909)
* UDP-MurNAc biosynthesis, Fru-6P => UDP-MurNAc (M00995)
* UDP-GlcA/GalA biosynthesis, UDP-Glc => UDP-GlcA => UDP-GalA (M00999)
* UDP-ManNAcA biosynthesis, UDP-GlcNAc => UDP-ManNAcA (M01014)
* dTDP-D-Fuc4NAc biosynthesis, Glc-1P => dTDP-D-Fuc4NAc (M01025)
* GDP-Man biosynthesis, Fru-6P => GDP-Man (M01000)
* GDP-6-deoxy-Tal biosynthesis, GDP-Man => GDP-6-deoxy-Tal (M01019)
